Porphyrin and chlorophyll metabolism in Enterococcus faecalis
Subsystem of Enterococcus_faecalis (RamanLab/Metabolic-Modelling-of-the-ISS-Microbiome), a genome-scale metabolic model of Enterococcus faecalis. It holds 15 reactions and 2 genes.
The model file names no subsystems; reactions are grouped by the subsystem or pathway that their identifiers have in BiGG, VMH, KEGG or MetaCyc, so a group may be only a fragment of its pathway.

reaction | equation | compartment | EC | gene rule | PMID
rxn06937_c0: L-Glutamate:tRNA(Glu) ligase (AMP-forming) | ATP + L-Glutamate + tRNA-Glu → PPi + AMP + H+ + L-Glutamyl-tRNA-Glu | cytosol | 6.1.1.24, 6.1.1.17 | EA94_RS13930 | -
rxn05029_c0: ATP:cobinamide Cobeta-adenosyltransferase | H+ + ATP + Cobinamide → Adenosyl cobinamide + Triphosphate | cytosol | 2.5.1.17 | - | -
rxn03536_c0: Adenosyl cobinamide kinase | ATP + Adenosyl cobinamide → Adenosyl cobinamide phosphate + ADP + H+ | cytosol | 2.7.1.156 | - | -
rxn03537_c0: Adenosyl cobinamide phosphate guanyltransferase | Adenosyl cobinamide phosphate + GTP → Adenosylcobinamide-GDP + H+ + PPi | cytosol | 2.7.7.62 | - | -
rxn03538_c0: Adenosylcobalamin 5'-phosphate synthase | alpha-Ribazole + Adenosylcobinamide-GDP → GMP + H+ + Calomide | cytosol | 2.7.8.26 | - | -
rxn02897_c0: Nicotinate-nucleotide:dimethylbenzimidazole phospho-D-ribosyltransferase | Nicotinate ribonucleotide + Dimethylbenzimidazole → H+ + alpha-Ribazole 5'-phosphate + Niacin | cytosol | 2.4.2.21 | - | -
rxn03150_c0: alpha-ribazole 5-phosphate phosphatase | alpha-Ribazole 5'-phosphate + H2O → alpha-Ribazole + Phosphate | cytosol | 3.1.3.73 | - | -
rxn02304_c0: Protoporphyrinogen-IX:oxygen oxidoreductase | 2 Protoporphyrin + 6 H2O → 2 ProtoporphyrinogenIX + 3 O2 | cytosol | 1.3.3.4 | - | -
rxn02303_c0: Coproporphyrinogen:oxygen oxidoreductase(decarboxylating) | 2 CO2 + ProtoporphyrinogenIX + 2 H2O → CoproporphyrinogenIII + O2 + 2 H+ | cytosol | 1.3.3.3 | - | -
rxn02288_c0: Uroporphyrinogen-III carboxy-lyase | 4 CO2 + CoproporphyrinogenIII → UroporphyrinogenIII + 4 H+ | cytosol | 4.1.1.37 | - | -
rxn02287_c0: S-Adenosyl-L-methionine:uroporphyrin-III C-methyltransferase | 2 S-Adenosyl-L-methionine + UroporphyrinogenIII → 2 S-Adenosyl-homocysteine + Precorrin 2 + H+ | cytosol | 2.1.1.107 | - | -
rxn02774_c0: S-Adenosyl-L-methionine:uroporphyrin-III C-methyltransferase | Precorrin 2 + NAD → 2 H+ + NADH + Sirohydrochlorin | cytosol | 1.3.1.76 | - | -
rxn02056_c0: S-Adenosyl-L-methionine:uroporphyrin-III C-methyltransferase | Fe2+ + Sirohydrochlorin → 2 H+ + Siroheme | cytosol | 4.99.1.4 | - | -
rxn00056_c0: Fe(II):oxygen oxidoreductase | 2 H2O + 4 fe3 → O2 + 4 H+ + 4 Fe2+ | cytosol | 1.16.3.1 | - | -
rxn00224_c0: protoheme ferro-lyase (protoporphyrin-forming) | Protoporphyrin + Fe2+ ⇌ Heme + 2 H+ | cytosol | 4.99.1.1 | EA94_RS04315 | -

Genes: EA94_RS13930, EA94_RS04315